Cysteine and methionine metabolism in Lachnospiraceae bacterium XBD2001
Subsystem of 1520820.0 (lanl/friendlyNets), a genome-scale metabolic model of Lachnospiraceae bacterium XBD2001. It holds 15 reactions and 16 genes.
The model file names no subsystems; reactions are grouped by the subsystem or pathway that their identifiers have in BiGG, VMH, KEGG or MetaCyc, so a group may be only a fragment of its pathway.

1. acetyl-CoA:L-serine O-acetyltransferase, EC 2.3.1.30
   Acetyl-CoA + L-Serine -> CoA + O-Acetyl-L-serine  (cytosol)
   Genes: SFT46914.1

2. O3-acetyl-L-serine:hydrogen-sulfide 2-amino-2-carboxyethyltransferase, EC 2.5.1.47, 2.5.1.65
   H2S + O-Acetyl-L-serine -> Acetate + L-Cysteine  (cytosol)
   Genes: SFT32634.1

3. L-Cysteine:2-oxoglutarate aminotransferase, EC 2.6.1.1, 2.6.1.3
   2-Oxoglutarate + L-Cysteine <-> Mercaptopyruvate + L-Glutamate  (cytosol)
   Genes: SFT33004.1 or SFT47645.1 or SFT55995.1

4. O-Succinyl-L-homoserine succinate-lyase (adding cysteine), EC 2.5.1.48, 4.2.99.9
   L-Cysteine + O-Succinyl-L-homoserine <-> (2R)-2-azaniumyl-4-{[(2R)-2-azaniumyl-2-carboxylatoethyl]sulfanyl}butanoate + Succinate + H+  (cytosol)
   Genes: SFT59154.1 or SFT46816.1

5. S-Adenosyl-L-homocysteine homocysteinylribohydrolase, EC 3.2.2.9
   H2O + S-Adenosyl-homocysteine <-> Adenine + S-Ribosylhomocysteine  (cytosol)
   Genes: SFT33151.1 or SFT34574.1

6. Methylthioadenosine methylthioribohydrolase, EC 3.2.2.16, 3.2.2.9
   5-Methylthioadenosine + H2O <-> Adenine + 5-Methylthio-D-ribose  (cytosol)
   Genes: (SFT33151.1 or SFT34574.1) and (SFT33151.1 or SFT34574.1)

7. O-acetyl-L-homoserine:hydrogen sulfide S-(3-amino-3-carboxypropyl)transferase, EC 2.5.1.49, 4.2.99.10
   H2S + O-Acetyl-L-homoserine -> Acetate + Homocysteine  (cytosol)
   Genes: SFT59154.1 or SFT46816.1

8. 5-Methyltetrahydrofolate:L-homocysteine S-methyltransferase, EC 2.1.1.13
   Homocysteine + 5-Methyltetrahydrofolate <-> L-Methionine + Tetrahydrofolate  (cytosol)
   Genes: SFT41900.1 or SFT41922.1

9. ATP:L-methionine S-adenosyltransferase, EC 2.5.1.6
   H2O + ATP + L-Methionine -> Phosphate + PPi + S-Adenosyl-L-methionine + H+  (cytosol)
   Genes: SFT54599.1

10. L-methionine:oxidized-thioredoxin S-oxidoreductase, EC 1.8.4.13, 1.8.4.14
   H2O + L-Methionine + trdox <-> L-Methionine S-oxide + trdrd  (cytosol)
   Genes: SFT63323.1 or SFT51098.1

11. O-acetyl-L-homoserine acetate-lyase (L-homocysteine forming)
   O-Acetyl-L-homoserine + H2S2O3 + trdrd -> Acetate + H+ + Sulfite + Homocysteine + trdox  (cytosol)
   Genes: SFT59154.1 or SFT46816.1

12. S-Adenosylmethioninamine:putrescine 3-aminopropyltransferase, EC 2.5.1.16
   S-Adenosylmethioninamine + Putrescine -> H+ + 5-Methylthioadenosine + Spermidine  (cytosol)
   Genes: SFT46038.1

13. Succinyl-CoA:L-homoserine O-succinyltransferase, EC 2.3.1.46
   Succinyl-CoA + L-Homoserine -> CoA + O-Succinyl-L-homoserine  (cytosol)
   Genes: SFT35828.1

14. O4-succinyl-L-homoserine:hydrogen sulfide S-(3-amino-3-carboxypropyl)transferase, EC 2.5.1.-, 2.5.1.48
   O-Succinyl-L-homoserine + H2S -> Succinate + Homocysteine  (cytosol)
   Genes: SFT59154.1 or SFT46816.1

15. S-Adenosyl-L-homocysteine hydrolase, EC 3.3.1.1
   H2O + S-Adenosyl-homocysteine -> Homocysteine + Adenosine  (cytosol)

Genes: SFT46914.1, SFT33151.1, SFT34574.1, SFT32634.1, SFT59154.1, SFT46816.1, SFT54599.1, SFT33004.1, SFT47645.1, SFT55995.1, SFT63323.1, SFT51098.1, SFT41900.1, SFT41922.1, SFT46038.1, SFT35828.1